One subsystem of KBase model GCF_000590555.1, a genome-scale metabolic model of Corynebacterium argentoratense DSM 44202: 19 reactions and 16 genes.
The model file names no subsystems; reactions are grouped by the subsystem or pathway that their identifiers have in BiGG, VMH, KEGG or MetaCyc, so a group may be only a fragment of its pathway.

reaction | equation | compartment | EC | gene rule | PMID
L-arogenate:NADP+ oxidoreductase | NADP + Pretyrosine → NADPH + CO2 + L-Tyrosine | cytosol | 1.3.1.78, 1.3.1.79 | CARG_RS00390 | -
ATP:shikimate 3-phosphotransferase | ATP + Shikimate ⇌ ADP + H+ + 3-phosphoshikimate | cytosol | 2.7.1.71 | CARG_RS05150 | -
Phosphoenolpyruvate:3-phosphoshikimate 5-O-(1-carboxyvinyl)-transferase | Phosphoenolpyruvate + 3-phosphoshikimate ⇌ Phosphate + 5-O--1-Carboxyvinyl-3-phosphoshikimate | cytosol | 2.5.1.19 | aroA [CARG_RS01855] | -
5-O-(1-Carboxyvinyl)-3-phosphoshikimate phosphate-lyase (chorismate-forming) | 5-O--1-Carboxyvinyl-3-phosphoshikimate → Phosphate + Chorismate | cytosol | 4.2.3.5 | aroC [CARG_RS05155] | -
Chorismate pyruvate-lyase (amino-accepting) | L-Glutamine + Chorismate → Pyruvate + L-Glutamate + H+ + Anthranilate | cytosol | 4.1.3.27 | CARG_RS09345 | -
N-(5-Phospho-D-ribosyl)anthranilate:pyrophosphate phosphoribosyl-transferase | Anthranilate + PRPP → PPi + H+ + N-5-phosphoribosyl-anthranilate | cytosol | 2.4.2.18 | trpD [CARG_RS09355] | -
N-(5-Phospho-beta-D-ribosyl)anthranilate ketol-isomerase | N-5-phosphoribosyl-anthranilate ⇌ 1-(2-carboxyphenylamino)-1-deoxyribulose 5-phosphate | cytosol | 5.3.1.24 | trpCF [CARG_RS09360] | -
1-(2-Carboxyphenylamino)-1-deoxy-D-ribulose-5-phosphate carboxy-lyase(cyclizing) | H+ + 1-(2-carboxyphenylamino)-1-deoxyribulose 5-phosphate → H2O + CO2 + Indoleglycerol phosphate | cytosol | 4.1.1.48 | trpC [CARG_RS06075] and trpCF [CARG_RS09360] | -
(1S,2R)-1-C-(indol-3-yl)glycerol 3-phosphate D-glyceraldehyde-3-phosphate-lyase | Indoleglycerol phosphate ⇌ Glyceraldehyde3-phosphate + indol | cytosol | 4.1.2.8, 4.2.1.20 | trpB [CARG_RS09365] and trpA [CARG_RS09370] | -
L-serine hydro-lyase (adding indole; L-tryptophan-forming) | L-Serine + indol → H2O + L-Tryptophan | cytosol | 4.2.1.122, 4.2.1.20 | trpB [CARG_RS09365] and trpA [CARG_RS09370] | -
chorismate pyruvate-lyase (amino-accepting; anthranilate-forming) | NH3 + Chorismate → H2O + Pyruvate + H+ + Anthranilate | cytosol | 4.1.3.27 | CARG_RS09345 | -
Chorismate pyruvatemutase | Chorismate → Prephenate | cytosol | 5.4.99.5 | - | -
prephenate hydro-lyase (decarboxylating; phenylpyruvate-forming) | H+ + Prephenate → H2O + CO2 + Phenylpyruvate | cytosol | 4.2.1.51, 4.2.1.91 | pheA [CARG_RS09075] | -
L-arogenate:2-oxoglutarate aminotransferase | Oxaloacetate + Pretyrosine ⇌ L-Aspartate + Prephenate | cytosol | 2.6.1.57, 2.6.1.78 | hisC [CARG_RS00395] | -
Shikimate:NADP+ 3-oxidoreductase | NADP + Shikimate ⇌ NADPH + H+ + 3-Dehydroshikimate | cytosol | 1.1.1.25, 1.1.1.282 | CARG_RS05165 | -
Phosphoenolpyruvate:D-erythrose-4-phosphate C-(1-carboxyvinyl)transferase (phosphate hydrolysing, 2-carboxy-2-oxoethyl-forming) | H2O + Phosphoenolpyruvate + D-Erythrose4-phosphate → Phosphate + DAHP | cytosol | 2.5.1.54, 4.1.2.15 | CARG_RS06575 | -
2-Dehydro-3-deoxy-D-arabino-heptonate 7-phosphate phosphate-lyase (cyclyzing) | DAHP → Phosphate + 5-Dehydroquinate | cytosol | 4.2.3.4 | aroB [CARG_RS05145] | -
3-Dehydroquinate hydro-lyase | 5-Dehydroquinate → H2O + 3-Dehydroshikimate | cytosol | 4.2.1.10 | aroQ [CARG_RS05140] | -
L-arogenate:NAD+ oxidoreductase | NAD + Pretyrosine → NADH + CO2 + L-Tyrosine | cytosol | 1.3.1.43, 1.3.1.79 | CARG_RS00390 | -

Subsystem: Phenylalanine, tyrosine and tryptophan biosynthesis